Ascorbate and aldarate metabolism in Actinobacillus suis H91-0380
Subsystem of Path2Models BMID000000142809, a genome-scale metabolic model of Actinobacillus suis H91-0380. It holds 9 reactions and 11 genes.
The model assigns no subsystems; reactions are grouped by the KEGG pathway of their KEGG reaction, so a group may be only a fragment of its pathway. Arrows are two-way because the pipeline did not curate directions.

reaction | equation | compartment | EC | gene rule | PMID
MNXR4588_i: L-ribulose-5-phosphate 4-epimerase | D-xylulose 5-phosphate(2-) ⇌ L-ribulose 5-phosphate(2-) | intracellular | 5.1.3.4 | ASU2_09080 | -
MNXR5347_i: L-ribulose-5-phosphate 3-epimerase | L-xylulose 5-phosphate(2-) ⇌ L-ribulose 5-phosphate(2-) | intracellular | 5.-.-.-, 5.1.3.1, 5.1.3.22 | ASU2_09075 | -
MNXR1722_i: 3-Dehydro-L-gulonate:NAD+ 2-oxidoreductase | H(+) + NADH(2-) + 2,3-diketogulonate ⇌ 3-dehydro-L-gulonate + NAD(+) | intracellular | 1.1.1.130 | ASU2_10040 | -
MNXR165_i: ATP:3-dehydro-L-gulonate 6-phosphotransferase | H(+) + 3-dehydro-L-gulonate 6-phosphate + ADP ⇌ ATP + 3-dehydro-L-gulonate | intracellular | 2.7.1.53 | ASU2_02855 or ASU2_09985 | -
MNXR5409_i: 3-Dehydro-L-gulonate:NADP+ 2-oxidoreductase | H(+) + NADPH + 2,3-diketogulonate ⇌ NADP(+) + 3-dehydro-L-gulonate | intracellular | 1.1.1.130 | ASU2_10040 | -
MNXR60472_i: R07671 | ascorbate + Protein N(pi)-phospho-L-histidine ⇌ Protein histidine + L-ascorbate-6-phosphate | intracellular | 2.7.1.69 | ASU2_09055 or ASU2_09575 or ASU2_09580 | -
MNXR30752_i: R07677 | H2O + L-ascorbate-6-phosphate ⇌ H(+) + 3-dehydro-L-gulonate 6-phosphate | intracellular | 3.1.1.- | ASU2_09065 | -
MNXR3177_i: 3-dehydro-L-gulonate-6-phosphate carboxy-lyase | H(+) + 3-dehydro-L-gulonate 6-phosphate ⇌ L-xylulose 5-phosphate(2-) + CO(2) | intracellular | 4.1.1.85 | ASU2_09050 | -
MNXR5652_i: L-Gulono-1,4-lactone lactonohydrolase | H2O + L-gulono-1,4-lactone ⇌ H(+) + L-gulonate | intracellular | 3.1.1.17, 3.1.1.25 | ASU2_09995 | -